Unassigned in Streptococcus mutans TCI 294
Subsystem of AGORA2 Streptococcus mutans TCI 294, a genome-scale metabolic model of Streptococcus mutans TCI 294, version 2.01. It holds 4 reactions and 9 genes.

reaction | equation | compartment | EC | gene rule | PMID
OAADC: Oxaloacetate Decarboxylase | H+ + Oxaloacetate => CO2 + Pyruvate | cytosol | 1.1.1.38, 1.1.1.40, 4.1.1.-, 4.1.1.3 | KCE_RS0104610 or KCE_RS0104575 or KCE_RS0104580 or (WP_019321222.1 or KCE_RS0104185) | -
r0339: ATP:(R)-Glycerate 3-Phosphotransferase Ec:2.7.1.31 | ATP + D-glycerate => 3-Phospho-D-glycerate + ADP + H+ | cytosol | 2.7.1.31 | (KCE_RS0105650 or WP_019319721.1) or KCE_RS0104265 | -
r0422: Isocitrate:NADP+ Oxidoreductase (Decarboxylating) Ec:1.1.1.42 | Isocitrate + NADP+ <=> oxalatosuccinate(3-) + H+ + NADPH | cytosol | 1.1.1.42 | KCE_RS0103050 | -
r0082: Oxalosuccinate:NADP+ Oxidoreductase (Decarboxylating) Ec:1.1.1.42 | oxalatosuccinate(3-) + H+ => 2-Oxoglutarate + CO2 | cytosol | 1.1.1.42 | KCE_RS0103050 | -

Genes: KCE_RS0104610, KCE_RS0104575, KCE_RS0104580, WP_019321222.1, KCE_RS0104185, KCE_RS0103050, KCE_RS0105650, WP_019319721.1, KCE_RS0104265